A KEGG organism pathway
Organism: Actinotignum timonense (Prokaryotes > Bacteria > Actinomycetota > Actinotignum)
Genes are placed on KEGG's reference pathway by orthology. The organism may not use every step.

[Reaction sequence 1]
1. Pyruvate => (S)-2-Acetolactate. (S)-2-Acetolactate + CO2 <=> 2 Pyruvate (R00226, EC 2.2.1.6). Catalysed by acetolactate synthase I/II/III large subunit: CYJ17_0004785; acetolactate synthase I/III small subunit: ilvN (CYJ17_0004790).
2. (S)-2-Acetolactate <=> 3-Hydroxy-3-methyl-2-oxobutanoic acid (R05071, EC 1.1.1.86). Catalysed by ketol-acid reductoisomerase: ilvC (CYJ17_0004795).
3. 3-Hydroxy-3-methyl-2-oxobutanoic acid => (R)-2,3-Dihydroxy-3-methylbutanoate. (R)-2,3-Dihydroxy-3-methylbutanoate + NADP+ <=> 3-Hydroxy-3-methyl-2-oxobutanoic acid + NADPH + H+ (R04440, EC 1.1.1.86). Catalysed by ketol-acid reductoisomerase: ilvC.
- Alternative to steps 2-3: (S)-2-Acetolactate => (R)-2,3-Dihydroxy-3-methylbutanoate. (R)-2,3-Dihydroxy-3-methylbutanoate + NADP+ <=> (S)-2-Acetolactate + NADPH + H+ (R04439, EC 1.1.1.86). Catalysed by ketol-acid reductoisomerase: ilvC.
4. (R)-2,3-Dihydroxy-3-methylbutanoate => 3-Methyl-2-oxobutanoic acid. (R)-2,3-Dihydroxy-3-methylbutanoate <=> 3-Methyl-2-oxobutanoic acid + H2O (R04441, EC 4.2.1.9). Catalysed by dihydroxy-acid dehydratase: ilvD (CYJ17_0004775).
5. 3-Methyl-2-oxobutanoic acid <=> L-Valine. L-Valine + 2-Oxoglutarate <=> 3-Methyl-2-oxobutanoic acid + L-Glutamate (R01214, EC 2.6.1.42). Catalysed by branched-chain amino acid aminotransferase: CYJ17_0004825.
6. New starting compound: 2-Oxobutanoate => (S)-2-Aceto-2-hydroxybutanoate. Pyruvate + 2-Oxobutanoate <=> (S)-2-Aceto-2-hydroxybutanoate + CO2 (R08648, EC 2.2.1.6). Catalysed by acetolactate synthase I/II/III large subunit: CYJ17_0004785; acetolactate synthase I/III small subunit: ilvN.
7. (S)-2-Aceto-2-hydroxybutanoate <=> (R)-3-Hydroxy-3-methyl-2-oxopentanoate (R05069, EC 1.1.1.86). Catalysed by ketol-acid reductoisomerase: ilvC.
8. (R)-3-Hydroxy-3-methyl-2-oxopentanoate => (R)-2,3-Dihydroxy-3-methylpentanoate. (R)-2,3-Dihydroxy-3-methylpentanoate + NADP+ <=> (R)-3-Hydroxy-3-methyl-2-oxopentanoate + NADPH + H+ (R05068, EC 1.1.1.86). Catalysed by ketol-acid reductoisomerase: ilvC.
9. (R)-2,3-Dihydroxy-3-methylpentanoate => (S)-3-Methyl-2-oxopentanoic acid. (R)-2,3-Dihydroxy-3-methylpentanoate <=> (S)-3-Methyl-2-oxopentanoic acid + H2O (R05070, EC 4.2.1.9). Catalysed by dihydroxy-acid dehydratase: ilvD.
10. (S)-3-Methyl-2-oxopentanoic acid <=> L-Isoleucine. L-Isoleucine + 2-Oxoglutarate <=> (S)-3-Methyl-2-oxopentanoic acid + L-Glutamate (R02199, EC 2.6.1.42). Catalysed by branched-chain amino acid aminotransferase: CYJ17_0004825.

[Reaction sequence 2]
1. L-Aspartate => 4-Phospho-L-aspartate. ATP + L-Aspartate <=> ADP + 4-Phospho-L-aspartate (R00480, EC 2.7.2.4). Catalysed by aspartate kinase: CYJ17_0000335.
2. 4-Phospho-L-aspartate => L-Aspartate 4-semialdehyde. L-Aspartate 4-semialdehyde + Orthophosphate + NADP+ <=> 4-Phospho-L-aspartate + NADPH + H+ (R02291, EC 1.2.1.11). Catalysed by aspartate-semialdehyde dehydrogenase: CYJ17_0000330.
3. L-Aspartate 4-semialdehyde => (2S,4S)-4-Hydroxy-2,3,4,5-tetrahydrodipicolinate. L-Aspartate 4-semialdehyde + Pyruvate <=> (2S,4S)-4-Hydroxy-2,3,4,5-tetrahydrodipicolinate + H2O (R10147, EC 4.3.3.7). Catalysed by 4-hydroxy-tetrahydrodipicolinate synthase: CYJ17_0001725, dapA (CYJ17_0002630), dapA (CYJ17_0005670).
4. (2S,4S)-4-Hydroxy-2,3,4,5-tetrahydrodipicolinate => 2,3,4,5-Tetrahydrodipicolinate. 2,3,4,5-Tetrahydrodipicolinate + NAD+ + H2O <=> (2S,4S)-4-Hydroxy-2,3,4,5-tetrahydrodipicolinate + NADH + H+ (R04198, EC 1.17.1.8). Catalysed by 4-hydroxy-tetrahydrodipicolinate reductase: dapB (CYJ17_0005665). Alternatively: 2,3,4,5-Tetrahydrodipicolinate + NADP+ + H2O <=> (2S,4S)-4-Hydroxy-2,3,4,5-tetrahydrodipicolinate + NADPH + H+ (R04199, EC 1.17.1.8). Catalysed by 4-hydroxy-tetrahydrodipicolinate reductase: dapB.
5. 2,3,4,5-Tetrahydrodipicolinate => L-2-Amino-6-oxoheptanedioate. L-2-Amino-6-oxoheptanedioate <=> 2,3,4,5-Tetrahydrodipicolinate + H2O (R04336). Non-enzymatic.
6. L-2-Amino-6-oxoheptanedioate => meso-2,6-Diaminoheptanedioate. meso-2,6-Diaminoheptanedioate + NADP+ + H2O <=> L-2-Amino-6-oxoheptanedioate + Ammonia + NADPH + H+ (R02755, EC 1.4.1.16). Catalysed by diaminopimelate dehydrogenase: CYJ17_0001880.
7. meso-2,6-Diaminoheptanedioate => L-Lysine. meso-2,6-Diaminoheptanedioate <=> L-Lysine + CO2 (R00451, EC 4.1.1.20). Catalysed by diaminopimelate decarboxylase: lysA (CYJ17_0004030).

[Reaction sequence 3]
1. Chorismate => Anthranilate. Chorismate + Ammonia <=> Anthranilate + Pyruvate + H2O (R00985, EC 4.1.3.27). Catalysed by anthranilate synthase component I: CYJ17_0003215; anthranilate synthase component II: CYJ17_0003220. Alternatively: Chorismate + L-Glutamine <=> Anthranilate + Pyruvate + L-Glutamate (R00986, EC 4.1.3.27). Catalysed by anthranilate synthase component I: CYJ17_0003215; anthranilate synthase component II: CYJ17_0003220.
2. Anthranilate => N-(5-Phospho-D-ribosyl)anthranilate. N-(5-Phospho-D-ribosyl)anthranilate + Diphosphate <=> Anthranilate + 5-Phospho-alpha-D-ribose 1-diphosphate (R01073, EC 2.4.2.18). Catalysed by anthranilate phosphoribosyltransferase: trpD (CYJ17_0008300).
3. N-(5-Phospho-D-ribosyl)anthranilate <=> 1-(2-Carboxyphenylamino)-1-deoxy-D-ribulose 5-phosphate (R03509, EC 5.3.1.24). Catalysed by phosphoribosyl isomerase A: CYJ17_0006510.
4. 1-(2-Carboxyphenylamino)-1-deoxy-D-ribulose 5-phosphate => Indoleglycerol phosphate. 1-(2-Carboxyphenylamino)-1-deoxy-D-ribulose 5-phosphate <=> Indoleglycerol phosphate + CO2 + H2O (R03508, EC 4.1.1.48). Catalysed by indole-3-glycerol phosphate synthase: CYJ17_0007085, trpC (CYJ17_0008295).
5. Indoleglycerol phosphate => L-Tryptophan. L-Serine + Indoleglycerol phosphate <=> L-Tryptophan + D-Glyceraldehyde 3-phosphate + H2O (R02722, EC 4.2.1.20). Catalysed by tryptophan synthase alpha chain: trpA (CYJ17_0008285); tryptophan synthase beta chain: trpB (CYJ17_0008290).

[Reaction sequence 4]
1. Glycerone phosphate <=> D-Glyceraldehyde 3-phosphate. D-Glyceraldehyde 3-phosphate <=> Glycerone phosphate (R01015, EC 5.3.1.1). Catalysed by triosephosphate isomerase (TIM): tpiA (CYJ17_0006985).
2. D-Glyceraldehyde 3-phosphate <=> 3-Phospho-D-glyceroyl phosphate. D-Glyceraldehyde 3-phosphate + Orthophosphate + NAD+ <=> 3-Phospho-D-glyceroyl phosphate + NADH + H+ (R01061, EC 1.2.1.12). Catalysed by glyceraldehyde 3-phosphate dehydrogenase (phosphorylating): gap (CYJ17_0006995).
3. 3-Phospho-D-glyceroyl phosphate <=> 3-Phospho-D-glycerate. ATP + 3-Phospho-D-glycerate <=> ADP + 3-Phospho-D-glyceroyl phosphate (R01512, EC 2.7.2.3). Catalysed by phosphoglycerate kinase: CYJ17_0006990.
4. 3-Phospho-D-glycerate <=> 2-Phospho-D-glycerate. 2-Phospho-D-glycerate <=> 3-Phospho-D-glycerate (R01518, EC 5.4.2.11). Catalysed by 2,3-bisphosphoglycerate-dependent phosphoglycerate mutase: CYJ17_0000460.
5. 2-Phospho-D-glycerate <=> Phosphoenolpyruvate. 2-Phospho-D-glycerate <=> Phosphoenolpyruvate + H2O (R00658, EC 4.2.1.11). Catalysed by enolase 1/2/3: eno (CYJ17_0009420).
6. Phosphoenolpyruvate => Pyruvate. ATP + Pyruvate <=> ADP + Phosphoenolpyruvate (R00200, EC 2.7.1.40). Catalysed by pyruvate kinase: pyk (CYJ17_0007075).

[Reaction sequence 5]
1. L-Aspartate => 4-Phospho-L-aspartate. Reaction R00480 (CYJ17_0000335), as in step 1 of reaction sequence 2.
2. 4-Phospho-L-aspartate => L-Aspartate 4-semialdehyde. Reaction R02291 (CYJ17_0000330), as in step 2 of reaction sequence 2.
3. L-Aspartate 4-semialdehyde => L-Homoserine. L-Homoserine + NAD+ <=> L-Aspartate 4-semialdehyde + NADH + H+ (R01773, EC 1.1.1.3). Catalysed by homoserine dehydrogenase: CYJ17_0004040. Alternatively: L-Homoserine + NADP+ <=> L-Aspartate 4-semialdehyde + NADPH + H+ (R01775, EC 1.1.1.3). Catalysed by homoserine dehydrogenase: CYJ17_0004040.
4. L-Homoserine => O-Phospho-L-homoserine. ATP + L-Homoserine <=> ADP + O-Phospho-L-homoserine (R01771, EC 2.7.1.39). Catalysed by homoserine kinase: thrB (CYJ17_0004045).
5. O-Phospho-L-homoserine => L-Threonine. O-Phospho-L-homoserine + H2O <=> L-Threonine + Orthophosphate (R01466, EC 4.2.3.1). Catalysed by threonine synthase: CYJ17_0000030.

[Reaction sequence 6]
1. D-Fructose 6-phosphate + D-Glyceraldehyde 3-phosphate <=> D-Erythrose 4-phosphate + D-Xylulose 5-phosphate (R01067, EC 2.2.1.1). Catalysed by transketolase: tkt (CYJ17_0006965).
2. D-Erythrose 4-phosphate + D-Fructose 6-phosphate <=> Sedoheptulose 7-phosphate + D-Glyceraldehyde 3-phosphate. Sedoheptulose 7-phosphate + D-Glyceraldehyde 3-phosphate <=> D-Erythrose 4-phosphate + D-Fructose 6-phosphate (R08575, EC 2.2.1.2). Catalysed by transaldolase: tal (CYJ17_0004490).
3. Sedoheptulose 7-phosphate + D-Glyceraldehyde 3-phosphate <=> D-Ribose 5-phosphate + D-Xylulose 5-phosphate (R01641, EC 2.2.1.1). Catalysed by transketolase: tkt.
4. D-Xylulose 5-phosphate <=> D-Ribulose 5-phosphate. D-Ribulose 5-phosphate <=> D-Xylulose 5-phosphate (R01529, EC 5.1.3.1). Catalysed by ribulose-phosphate 3-epimerase: rpe (CYJ17_0006705).
5. D-Ribulose 5-phosphate <=> D-Ribose 5-phosphate. D-Ribose 5-phosphate <=> D-Ribulose 5-phosphate (R01056, EC 5.3.1.6). Catalysed by ribose 5-phosphate isomerase B: CYJ17_0001095, CYJ17_0005165.

[Reaction sequence 7]
1. L-Glutamate => L-Glutamyl 5-phosphate. ATP + L-Glutamate <=> ADP + L-Glutamyl 5-phosphate (R00239, EC 2.7.2.11). Catalysed by glutamate 5-kinase: proB (CYJ17_0006285).
2. L-Glutamyl 5-phosphate => L-Glutamate 5-semialdehyde. L-Glutamate 5-semialdehyde + Orthophosphate + NADP+ <=> L-Glutamyl 5-phosphate + NADPH + H+ (R03313, EC 1.2.1.41). Catalysed by glutamate-5-semialdehyde dehydrogenase: CYJ17_0006300.
3. L-Glutamate 5-semialdehyde => (S)-1-Pyrroline-5-carboxylate. L-Glutamate 5-semialdehyde <=> (S)-1-Pyrroline-5-carboxylate + H2O (R03314). Non-enzymatic.
4. (S)-1-Pyrroline-5-carboxylate => L-Proline. L-Proline + NADP+ <=> (S)-1-Pyrroline-5-carboxylate + NADPH + H+ (R01251, EC 1.5.1.2). Catalysed by pyrroline-5-carboxylate reductase: proC (CYJ17_0005350).

[Reaction sequence 8]
1. Carbamoyl phosphate + L-Ornithine => L-Citrulline. Carbamoyl phosphate + L-Ornithine <=> Orthophosphate + L-Citrulline (R01398, EC 2.1.3.3). Catalysed by ornithine carbamoyltransferase: argF (CYJ17_0009560).
2. L-Citrulline + L-Aspartate => N-(L-Arginino)succinate. ATP + L-Citrulline + L-Aspartate <=> AMP + Diphosphate + N-(L-Arginino)succinate (R01954, EC 6.3.4.5). Catalysed by argininosuccinate synthase: CYJ17_0007380.
3. N-(L-Arginino)succinate => L-Arginine + Fumarate. N-(L-Arginino)succinate <=> Fumarate + L-Arginine (R01086, EC 4.3.2.1). Catalysed by argininosuccinate lyase: argH (CYJ17_0007365).

[Reaction sequence 9]
1. L-Serine => O-Acetyl-L-serine. L-Serine + Acetyl-CoA <=> O-Acetyl-L-serine + CoA (R00586, EC 2.3.1.30). Catalysed by serine O-acetyltransferase: epsC (CYJ17_0005170).
2. O-Acetyl-L-serine + Hydrogen sulfide => L-Cysteine. O-Acetyl-L-serine + Hydrogen sulfide <=> L-Cysteine + Acetate (R00897, EC 2.5.1.47). Catalysed by cysteine synthase: cysK (CYJ17_0005175).

[Reaction sequence 10 (genes listed for only part of it)]
1. L-Aspartate => 4-Phospho-L-aspartate. Reaction R00480 (CYJ17_0000335), as in step 1 of reaction sequence 2.
2. 4-Phospho-L-aspartate => L-Aspartate 4-semialdehyde. Reaction R02291 (CYJ17_0000330), as in step 2 of reaction sequence 2.
3. L-Aspartate 4-semialdehyde => L-Homoserine. Reaction R01773 (CYJ17_0004040), as in step 3 of reaction sequence 5. Alternatively: Reaction R01775 (CYJ17_0004040), as in step 3 of reaction sequence 5.
4. L-Homoserine => O-Succinyl-L-homoserine. Succinyl-CoA + L-Homoserine <=> CoA + O-Succinyl-L-homoserine (R01777, EC 2.3.1.46). Catalysed by homoserine O-acetyltransferase/O-succinyltransferase: CYJ17_0003605.
5. O-Succinyl-L-homoserine => L-Cystathionine. Reaction R03260. No gene is listed for this step.
6. From the product of step 3: L-Homoserine => O-Phospho-L-homoserine. Reaction R01771 (thrB), as in step 4 of reaction sequence 5.
7. O-Phospho-L-homoserine => L-Cystathionine. Reaction R13363. No gene is listed for this step.
8. L-Cystathionine => L-Homocysteine. L-Cystathionine + H2O <=> L-Homocysteine + Ammonia + Pyruvate (R01286, EC 4.4.1.13). Catalysed by cysteine-S-conjugate beta-lyase: CYJ17_0000500.
9. L-Homocysteine => L-Methionine. 5-Methyltetrahydropteroyltri-L-glutamate + L-Homocysteine <=> Tetrahydropteroyltri-L-glutamate + L-Methionine (R04405, EC 2.1.1.14). Catalysed by 5-methyltetrahydropteroyltriglutamate--homocysteine methyltransferase: CYJ17_0009580.

[Reaction sequence 11 (genes listed for only part of it)]
1. Phosphoenolpyruvate + D-Erythrose 4-phosphate => 2-Dehydro-3-deoxy-D-arabino-heptonate 7-phosphate. Phosphoenolpyruvate + D-Erythrose 4-phosphate + H2O <=> 2-Dehydro-3-deoxy-D-arabino-heptonate 7-phosphate + Orthophosphate (R01826, EC 2.5.1.54). Catalysed by 3-deoxy-7-phosphoheptulonate synthase: CYJ17_0007665.
2. 2-Dehydro-3-deoxy-D-arabino-heptonate 7-phosphate => 3-Dehydroquinate. 2-Dehydro-3-deoxy-D-arabino-heptonate 7-phosphate <=> 3-Dehydroquinate + Orthophosphate (R03083, EC 4.2.3.4). Catalysed by 3-dehydroquinate synthase: aroB (CYJ17_0000845).
3. 3-Dehydroquinate => 3-Dehydroshikimate. 3-Dehydroquinate <=> 3-Dehydroshikimate + H2O (R03084, EC 4.2.1.10). Catalysed by 3-dehydroquinate dehydratase I: aroD (CYJ17_0004035).
4. 3-Dehydroshikimate => Shikimate. Reaction R02413. No gene is listed for this step.
5. Shikimate => Shikimate 3-phosphate. ATP + Shikimate <=> ADP + Shikimate 3-phosphate (R02412, EC 2.7.1.71). Catalysed by shikimate kinase: CYJ17_0006640.
6. Shikimate 3-phosphate => 5-O-(1-Carboxyvinyl)-3-phosphoshikimate. Phosphoenolpyruvate + Shikimate 3-phosphate <=> Orthophosphate + 5-O-(1-Carboxyvinyl)-3-phosphoshikimate (R03460, EC 2.5.1.19). Catalysed by 3-phosphoshikimate 1-carboxyvinyltransferase: aroA (CYJ17_0003890).
7. 5-O-(1-Carboxyvinyl)-3-phosphoshikimate => Chorismate. 5-O-(1-Carboxyvinyl)-3-phosphoshikimate <=> Chorismate + Orthophosphate (R01714, EC 4.2.3.5). Catalysed by chorismate synthase: aroC (CYJ17_0006635).

[Reaction sequence 12]
1. Chorismate <=> Prephenate (R01715, EC 5.4.99.5). Catalysed by chorismate mutase: CYJ17_0005265.
2. Prephenate => Phenylpyruvate. Prephenate <=> Phenylpyruvate + H2O + CO2 (R01373, EC 4.2.1.51). Catalysed by prephenate dehydratase: pheA (CYJ17_0002785).
3. Phenylpyruvate => L-Phenylalanine. L-Phenylalanine + 2-Oxoglutarate <=> Phenylpyruvate + L-Glutamate (R00694, EC 2.6.1.1, 2.6.1.9). Catalysed by aspartate aminotransferase: CYJ17_0008835; histidinol-phosphate aminotransferase: CYJ17_0003020.

[Reaction sequence 13]
1. Chorismate => Prephenate. Reaction R01715 (CYJ17_0005265), as in step 1 of reaction sequence 12.
2. Prephenate => 3-(4-Hydroxyphenyl)pyruvate. Prephenate + NAD+ <=> 3-(4-Hydroxyphenyl)pyruvate + CO2 + NADH + H+ (R01728, EC 1.3.1.12). Catalysed by prephenate dehydrogenase: CYJ17_0006935.
3. 3-(4-Hydroxyphenyl)pyruvate => L-Tyrosine. L-Tyrosine + 2-Oxoglutarate <=> 3-(4-Hydroxyphenyl)pyruvate + L-Glutamate (R00734, EC 2.6.1.1, 2.6.1.9). Catalysed by aspartate aminotransferase: CYJ17_0008835; histidinol-phosphate aminotransferase: CYJ17_0003020.

[Reaction sequence 14 (genes listed for only part of it)]
1. Pyruvate => (R)-2-Methylmalate. Reaction R07399. No gene is listed for this step.
2. (R)-2-Methylmalate => 2-Methylmaleate. (R)-2-Methylmalate <=> 2-Methylmaleate + H2O (R03896, EC 4.2.1.35). Catalysed by 3-isopropylmalate/(R)-2-methylmalate dehydratase large subunit: leuC (CYJ17_0006150); 3-isopropylmalate/(R)-2-methylmalate dehydratase small subunit: leuD (CYJ17_0006155).
3. 2-Methylmaleate => D-erythro-3-Methylmalate. 2-Methylmaleate + H2O <=> D-erythro-3-Methylmalate (R03898, EC 4.2.1.35). Catalysed by 3-isopropylmalate/(R)-2-methylmalate dehydratase large subunit: leuC; 3-isopropylmalate/(R)-2-methylmalate dehydratase small subunit: leuD.
4. D-erythro-3-Methylmalate => 2-Oxobutanoate. 2-Oxobutanoate + CO2 + NADH + H+ <=> D-erythro-3-Methylmalate + NAD+ (R00994, EC 1.1.1.85). Catalysed by 3-isopropylmalate dehydrogenase: CYJ17_0004820.

[Reaction sequence 15 (genes listed for only part of it)]
1. D-Ribulose 5-phosphate + Formaldehyde <=> D-arabino-Hex-3-ulose 6-phosphate. Reaction R05338. No gene is listed for this step.
2. D-arabino-Hex-3-ulose 6-phosphate <=> D-Fructose 6-phosphate. Reaction R05339. No gene is listed for this step.
3. D-Fructose 6-phosphate <=> D-Fructose 1,6-bisphosphate. ATP + D-Fructose 6-phosphate <=> ADP + D-Fructose 1,6-bisphosphate (R00756, EC 2.7.1.11). Catalysed by ATP-dependent phosphofructokinase / diphosphate-dependent phosphofructokinase: CYJ17_0002420.
4. D-Fructose 1,6-bisphosphate <=> D-Glyceraldehyde 3-phosphate. D-Fructose 1,6-bisphosphate <=> Glycerone phosphate + D-Glyceraldehyde 3-phosphate (R01068, EC 4.1.2.13). Catalysed by fructose-bisphosphate aldolase, class II: fbaA (CYJ17_0001525).

[Further reactions]
- L-Threonine => 2-Oxobutanoate. L-Threonine <=> 2-Oxobutanoate + Ammonia (R00996, EC 4.3.1.19). Catalysed by threonine dehydratase: CYJ17_0002045.
- L-Methionine => S-Adenosyl-L-methionine. Orthophosphate + Diphosphate + S-Adenosyl-L-methionine <=> ATP + L-Methionine + H2O (R00177, EC 2.5.1.6). Catalysed by S-adenosylmethionine synthetase: metK (CYJ17_0006685).
- S-Ribosyl-L-homocysteine => L-Homocysteine. S-Ribosyl-L-homocysteine <=> (S)-4,5-Dihydroxypentane-2,3-dione + L-Homocysteine (R01291, EC 4.4.1.21). Catalysed by S-ribosylhomocysteine lyase: CYJ17_0002545.
- L-Arogenate => L-Phenylalanine. L-Arogenate <=> L-Phenylalanine + H2O + CO2 (R00691, EC 4.2.1.51). Catalysed by prephenate dehydratase: pheA.
- D-Ribose 5-phosphate => 5-Phospho-alpha-D-ribose 1-diphosphate. ATP + D-Ribose 5-phosphate <=> AMP + 5-Phospho-alpha-D-ribose 1-diphosphate (R01049, EC 2.7.6.1). Catalysed by ribose-phosphate pyrophosphokinase: CYJ17_0009460.
- 5-(5-Phospho-D-ribosylaminoformimino)-1-(5-phosphoribosyl)-imidazole-4-carboxamide <=> N-(5'-Phospho-D-1'-ribulosylformimino)-5-amino-1-(5''-phospho-D-ribosyl)-4-imidazolecarboxamide (R04640, EC 5.3.1.16). Catalysed by phosphoribosyl isomerase A: CYJ17_0006510.
- 3-(Imidazol-4-yl)-2-oxopropyl phosphate => L-Histidinol phosphate. L-Histidinol phosphate + 2-Oxoglutarate <=> 3-(Imidazol-4-yl)-2-oxopropyl phosphate + L-Glutamate (R03243, EC 2.6.1.9). Catalysed by histidinol-phosphate aminotransferase: CYJ17_0003020.
- L-Histidinol phosphate => L-Histidinol. L-Histidinol phosphate + H2O <=> L-Histidinol + Orthophosphate (R03013, EC 3.1.3.15). Catalysed by histidinol-phosphatase: CYJ17_0003880.
- 3-Methyl-2-oxobutanoic acid => alpha-Isopropylmalate. alpha-Isopropylmalate + CoA <=> Acetyl-CoA + 3-Methyl-2-oxobutanoic acid + H2O (R01213, EC 2.3.3.13). Catalysed by 2-isopropylmalate synthase: CYJ17_0006485.
- alpha-Isopropylmalate => (2R,3S)-3-Isopropylmalate. (2R,3S)-3-Isopropylmalate <=> alpha-Isopropylmalate (R10170, EC 4.2.1.33). Catalysed by 3-isopropylmalate/(R)-2-methylmalate dehydratase large subunit: leuC; 3-isopropylmalate/(R)-2-methylmalate dehydratase small subunit: leuD.
- (2R,3S)-3-Isopropylmalate => 4-Methyl-2-oxopentanoate. (2R,3S)-3-Isopropylmalate + NAD+ <=> 4-Methyl-2-oxopentanoate + CO2 + NADH + H+ (R10052, EC 1.1.1.85). Catalysed by 3-isopropylmalate dehydrogenase: CYJ17_0004820.
- L-Aspartate <=> Oxaloacetate. L-Aspartate + 2-Oxoglutarate <=> Oxaloacetate + L-Glutamate (R00355, EC 2.6.1.1). Catalysed by aspartate aminotransferase: CYJ17_0008835.
- L-Glutamate => L-Glutamine. ATP + L-Glutamate + Ammonia <=> ADP + Orthophosphate + L-Glutamine (R00253, EC 6.3.1.2). Catalysed by glutamine synthetase: glnA (CYJ17_0007735), CYJ17_0007745.
- Glycine <=> L-Serine. 5,10-Methylenetetrahydrofolate + Glycine + H2O <=> Tetrahydrofolate + L-Serine (R00945, EC 2.1.2.1). Catalysed by glycine hydroxymethyltransferase: glyA (CYJ17_0008140).
- L-Serine => Pyruvate. L-Serine <=> Pyruvate + Ammonia (R00220, EC 4.3.1.17, 4.3.1.19). Catalysed by L-serine dehydratase: CYJ17_0002595; threonine dehydratase: CYJ17_0002045.
- (S)-1-Pyrroline-5-carboxylate => L-Proline. L-Proline + NAD+ <=> (S)-1-Pyrroline-5-carboxylate + NADH + H+ (R01248, EC 1.5.1.2). Catalysed by pyrroline-5-carboxylate reductase: proC.
- O-Phospho-L-serine => L-Cysteine. O-Phospho-L-serine + Hydrogen sulfide <=> L-Cysteine + Orthophosphate (R07274, EC 2.5.1.47). Catalysed by cysteine synthase: cysK.
- L-Leucine <=> 4-Methyl-2-oxopentanoate. L-Leucine + 2-Oxoglutarate <=> 4-Methyl-2-oxopentanoate + L-Glutamate (R01090, EC 2.6.1.42). Catalysed by branched-chain amino acid aminotransferase: CYJ17_0004825.

Name of this pathway: Biosynthesis of amino acids - Actinotignum timonense
KEGG pathway atim01230
Class: Pathway map

[Modules complete in this genome]
- Lysine biosynthesis, DAP dehydrogenase pathway, aspartate => lysine (M00526)
- Valine/isoleucine biosynthesis, pyruvate => valine / 2-oxobutanoate => isoleucine (M00019)
- Cysteine biosynthesis, serine => cysteine (M00021)
- Tryptophan biosynthesis, chorismate => tryptophan (M00023)
- Glycolysis, core module involving three-carbon compounds (M00002)
- PRPP biosynthesis, ribose-5P => PRPP (M00005)
- Pentose phosphate pathway, non-oxidative phase, fructose-6P => ribose-5P (M00007)
- Proline biosynthesis, glutamate => proline (M00015)
- Threonine biosynthesis, aspartate => homoserine => threonine (M00018)
- Isoleucine biosynthesis, threonine => 2-oxobutanoate => isoleucine (M00570)
- Leucine biosynthesis, 2-oxoisovalerate => 2-oxoisocaproate (M00432)
- Arginine biosynthesis, ornithine => arginine (M00844)
